Galactose Degradation/Leloir Pathway (SMP0429584)

Organism: Campylobacter upsaliensis JV21
Category: Metabolite Pathway / Metabolic
Propagated by homology from SMP0000903

Summary
The degradation of galactose, also known as Leloir pathway, requires 3 main enzymes once Beta-D-galactose has been converted to galactose through an Aldose-1-epimerase. These are: galactokinase , galactose-1-phosphate uridylyltransferase and UDP-glucose 4-epimerase. Beta-D-galactose can be uptaken from the environment through a galactose proton symporter. It can also be produced by lactose degradation involving a lactose permease to uptake lactose from the environment and a beta-galactosidase to turn lactose into Beta-D-galactose. Galactose is degraded through the following process: Beta-D-galactose is introduced into the cytoplasm through a galactose proton symporter, or it can be synthesized from an alpha lactose that is introduced into the cytoplasm through a lactose permease. Alpha lactose interacts with water through a beta-galactosidase resulting in a beta-D-glucose and beta-D-galactose. Beta-D-galactose is isomerized into D-galactose. D-Galactose undergoes phosphorylation through a galactokinase, hence producing galactose 1 phosphate. On the other side of the pathway, a gluose-1-phosphate (product of the interaction of alpha-D-glucose 6-phosphate with a phosphoglucomutase resulting in a alpha-D-glucose-1-phosphate, an isomer of Glucose 1-phosphate, or an isomer of Beta-D-glucose 1-phosphate) interacts with UTP and a hydrogen ion in order to produce a uridine diphosphate glucose. This is followed by the interaction of galactose-1-phosphate with an established amount of uridine diphosphate glucose through a galactose-1-phosphate uridylyltransferase, which in turn output a glucose-1-phosphate and a uridine diphosphate galactose. The glucose -1-phosphate is transformed into a uridine diphosphate glucose through UTP--glucose-1-phosphate uridylyltransferase. The product, uridine diphosphate glucose, can undergo a reversible reaction in which it can be turned into uridine diphosphategalactose through an UDP-glucose 4-epimerase, and so the cycle can keep going as long as more lactose or galactose is imported into the cell.